One subsystem of EMBL GEMs Pseudoxanthomonas mexicana CCH9 G4, a genome-scale metabolic model of Pseudoxanthomonas mexicana CCH9 G4: 26 reactions and 17 genes.
The model file names no subsystems; reactions are grouped by the subsystem or pathway that their identifiers have in BiGG, VMH, KEGG or MetaCyc, so a group may be only a fragment of its pathway.

1. D-alanine-D-alanine dipeptidase, EC 3.4.13.22
   D-Alanyl-D-alanine + H2O → 2 D-Alanine  (cytosol)
   Genes: WP_062358082.1

2. Murein D,D-endopeptidase (murein4px4px4p) (periplasm)
   H2O + Three disacharide linked murein units (tetrapeptide crosslinked tetrapeptide (A2pm->D-ala) & tetrapeptide corsslinked tetrapeptide (A2pm->D-ala)) (middle of chain) → Three disacharide linked murein units (tetrapeptide crosslinked tetrapeptide (A2pm->D-ala), one uncrosslinked tetrapaptide) (middle of chain)  (periplasm)

3. Murein lytic transglycosylase (murein4px4p4p) (periplasm)
   Three disacharide linked murein units (tetrapeptide crosslinked tetrapeptide (A2pm->D-ala), one uncrosslinked tetrapaptide) (middle of chain) → N-Acetyl-D-glucosamine(anhydrous)N-Acetylmuramyl-tetrapeptide + Two disacharide linked murein units, tetrapeptide corsslinked tetrapeptide (A2pm->D-ala) (middle of chain)  (periplasm)
   Genes: WP_062350699.1 or WP_062357345.1 or WP_062358587.1 or WP_083537791.1

4. N-Acetyl-D-glucosamine(anhydrous)N-Acetylmuramyl-tetrapeptide amidase (periplasm)
   N-Acetyl-D-glucosamine(anhydrous)N-Acetylmuramyl-tetrapeptide + H2O → L-alanine-D-glutamate-meso-2,6-diaminoheptanedioate-D-alanine + N-Acetyl-D-glucosamine(anhydrous)N-Acetylmuramic acid  (periplasm)
   Genes: WP_062353395.1

5. GlcNAc-anhMurNAc transport in via proton symport (periplasm)
   N-Acetyl-D-glucosamine(anhydrous)N-Acetylmuramic acid [periplasm] + H+ [periplasm] → N-Acetyl-D-glucosamine(anhydrous)N-Acetylmuramic acid [cytosol] + H+ [cytosol]
   Genes: WP_062358541.1

6. N-Acetyl-D-glucosamine(anhydrous)N-Acetylmuramyl beta -1,4-N-acetylglucosaminidase
   N-Acetyl-D-glucosamine(anhydrous)N-Acetylmuramic acid + H2O → N-Acetyl-D-glucosamine + 1,6-anhydrous-N-Acetylmuramate  (cytosol)

7. N-acetylglucosamine kinase, EC 2.7.1.59
   N-Acetyl-D-glucosamine + ATP → N-Acetyl-D-glucosamine 6-phosphate + ADP + H+  (cytosol)

8. 1,6-anhydrous-N-Acetylmuramate kinase
   1,6-anhydrous-N-Acetylmuramate + ATP + H2O → N-acetylmuramate 6-phosphate + ADP + H+  (cytosol)
   Genes: WP_062358510.1

9. GlcNAc-anhMurNAc tetrapeptide transport in via proton symport (periplasm)
   N-Acetyl-D-glucosamine(anhydrous)N-Acetylmuramyl-tetrapeptide [periplasm] + H+ [periplasm] → N-Acetyl-D-glucosamine(anhydrous)N-Acetylmuramyl-tetrapeptide [cytosol] + H+ [cytosol]
   Genes: WP_062358541.1

10. N-Acetyl-D-glucosamine(anhydrous)N-Acetylmuramyl-tetrapeptide amidase
   N-Acetyl-D-glucosamine(anhydrous)N-Acetylmuramyl-tetrapeptide + H2O → L-alanine-D-glutamate-meso-2,6-diaminoheptanedioate-D-alanine + N-Acetyl-D-glucosamine(anhydrous)N-Acetylmuramic acid  (cytosol)
   Genes: WP_083537982.1

11. Tetrapeptide L,D-carboxypeptidase
   L-alanine-D-glutamate-meso-2,6-diaminoheptanedioate-D-alanine + H2O → L-alanine-D-glutamate-meso-2,6-diaminoheptanedioate + D-Alanine  (cytosol)
   Genes: WP_062355218.1

12. UDP-N-acetylmuramate:L-alanyl-gamma-D-glutamyl-meso-diaminopimelate ligase
   L-alanine-D-glutamate-meso-2,6-diaminoheptanedioate + ATP + UDP-N-acetylmuramate → ADP + H+ + Phosphate + UDP-N-acetylmuramoyl-L-alanyl-D-gamma-glutamyl-meso-2,6-diaminopimelate  (cytosol)
   Genes: WP_062357534.1

13. UDP-N-acetylmuramate:L-alanyl-gamma-D-glutamyl-meso-diaminopimelate-D-alanine ligase
   L-alanine-D-glutamate-meso-2,6-diaminoheptanedioate-D-alanine + ATP + UDP-N-acetylmuramate → ADP + H+ + Phosphate + UDP-N-acetylmuramoyl-L-alanyl-D-gamma-glutamyl-meso-2,6-diaminopimelate-D-alanine  (cytosol)
   Genes: WP_062357534.1

14. UDP-N-acetylmuramoyl-L-alanyl-D-gamma-glutamyl-meso-2,6-diaminopimelate-D-alanine L,D-carboxypeptidase
   H2O + UDP-N-acetylmuramoyl-L-alanyl-D-gamma-glutamyl-meso-2,6-diaminopimelate-D-alanine → D-Alanine + UDP-N-acetylmuramoyl-L-alanyl-D-gamma-glutamyl-meso-2,6-diaminopimelate  (cytosol)
   Genes: WP_062355218.1

15. N-Acetyl-D-glucosamine(anhydrous)N-Acetylmuramyl-tetrapeptide L,D-carboxypeptidase
   N-Acetyl-D-glucosamine(anhydrous)N-Acetylmuramyl-tetrapeptide + H2O → D-Alanine + N-Acetyl-D-glucosamine(anhydrous)N-Acetylmuramyl-tripeptide  (cytosol)
   Genes: WP_062355218.1

16. N-Acetyl-D-glucosamine(anhydrous)N-Acetylmuramyl-tripeptide amidase
   N-Acetyl-D-glucosamine(anhydrous)N-Acetylmuramyl-tripeptide + H2O → L-alanine-D-glutamate-meso-2,6-diaminoheptanedioate + N-Acetyl-D-glucosamine(anhydrous)N-Acetylmuramic acid  (cytosol)
   Genes: WP_083537982.1

17. N-Acetyl-D-glucosamine(anhydrous)N-Acetylmuramyl-tetrapeptide beta -1,4-N-acetylglucosaminidase
   N-Acetyl-D-glucosamine(anhydrous)N-Acetylmuramyl-tetrapeptide + H2O → N-Acetyl-D-glucosamine + 1,6-anhydrous-N-Acetylmuramyl-tetrapeptide  (cytosol)

18. Anhydrous-N-Acetylmuramyl-tetrapeptide L,D-carboxypeptidase
   1,6-anhydrous-N-Acetylmuramyl-tetrapeptide + H2O → D-Alanine + 1,6-anhydrous-N-Acetylmuramyl-tripeptide  (cytosol)
   Genes: WP_062355218.1

19. Anhydrous-N-Acetylmuramyl-tripeptide amidase
   1,6-anhydrous-N-Acetylmuramyl-tripeptide + H2O → L-alanine-D-glutamate-meso-2,6-diaminoheptanedioate + 1,6-anhydrous-N-Acetylmuramate  (cytosol)
   Genes: WP_083537982.1

20. Murein D,D-endopeptidase (murein4px4p) (periplasm)
   H2O + Two disacharide linked murein units, tetrapeptide corsslinked tetrapeptide (A2pm->D-ala) (middle of chain) → Two linked disacharide tetrapeptide murein units (uncrosslinked, middle of chain)  (periplasm)

21. Murein lytic transglycosylase (murein4p4p) (periplasm)
   Two linked disacharide tetrapeptide murein units (uncrosslinked, middle of chain) → 2 N-Acetyl-D-glucosamine(anhydrous)N-Acetylmuramyl-tetrapeptide  (periplasm)
   Genes: WP_062350699.1 or WP_062357345.1 or WP_062358587.1 or WP_083537791.1

22. Murein L,D-endopeptidase (murein5px3p) (periplasm)
   H2O + Two disacharide linked murein units, pentapeptide corsslinked tripeptide (A2pm->A2pm) (middle of chain) → Two linked disacharide pentapeptide and tripeptide murein units (uncrosslinked, middle of chain)  (periplasm)
   Genes: WP_062354414.1 or WP_062354693.1 or WP_062357144.1 or WP_062357727.1 or WP_062358074.1 or WP_062358509.1

23. Murein lytic transglycosylase (murein4p3p) (periplasm)
   Two linked disacharide tetrapeptide and tripeptide murein units (uncrosslinked, middle of chain) → N-Acetyl-D-glucosamine(anhydrous)N-Acetylmuramyl-tripeptide + N-Acetyl-D-glucosamine(anhydrous)N-Acetylmuramyl-tetrapeptide  (periplasm)
   Genes: WP_062350699.1 or WP_062357345.1 or WP_062358587.1 or WP_083537791.1

24. N-Acetyl-D-glucosamine(anhydrous)N-Acetylmuramyl-tripeptide amidase (periplasm)
   N-Acetyl-D-glucosamine(anhydrous)N-Acetylmuramyl-tripeptide + H2O → L-alanine-D-glutamate-meso-2,6-diaminoheptanedioate + N-Acetyl-D-glucosamine(anhydrous)N-Acetylmuramic acid  (periplasm)
   Genes: WP_062353395.1

25. GlcNAc-anhMurNAc tripeptide transport in via proton symport (periplasm)
   N-Acetyl-D-glucosamine(anhydrous)N-Acetylmuramyl-tripeptide [periplasm] + H+ [periplasm] → N-Acetyl-D-glucosamine(anhydrous)N-Acetylmuramyl-tripeptide [cytosol] + H+ [cytosol]
   Genes: WP_062358541.1

26. Murein lytic transglycosylase (murein3p3p) (periplasm)
   Two linked disacharide tripeptide murein units (uncrosslinked, middle of chain) → 2 N-Acetyl-D-glucosamine(anhydrous)N-Acetylmuramyl-tripeptide  (periplasm)
   Genes: WP_062350699.1 or WP_062357345.1 or WP_062358587.1 or WP_083537791.1

Subsystem: Murein Recycling